A KEGG organism pathway
Organism: Cucumis sativus (cucumber) (Eukaryotes > Plants > Eudicots > Cucumber family) (part 10 of 13)
Projected from a reference pathway through KEGG orthologs, so not all of it need apply to this organism.

[Further reactions]
  Chitin <=> N-Acetyl-D-glucosamine. Chitin + H2O <=> N-Acetyl-D-glucosamine + Chitin (R01206, EC 3.2.1.14). Catalysed by chitinase: 101203468, 101208922, 101209165, 101214175, 101214415, 101214593, 101214892, 101216129, 101216834, 101219497, 101222042, 101222574, 101222900; basic endochitinase B: 101215088, 101215333, 101215573, 101216853, 101217090, 101222731, 105435940.
  Chitin <=> Chitobiose. Chitin + H2O <=> Chitobiose + Chitin (R02334, EC 3.2.1.14). Catalysed by chitinase: 101203468, 101208922, 101209165, 101214175, 101214415, 101214593, 101214892, 101216129, 101216834, 101219497, 101222042, 101222574, 101222900; basic endochitinase B: 101215088, 101215333, 101215573, 101216853, 101217090, 101222731, 105435940.
  Chitobiose <=> N-Acetyl-D-glucosamine. Chitobiose + H2O <=> 2 N-Acetyl-D-glucosamine (R00022, EC 3.2.1.52). Catalysed by hexosaminidase: 101202942, 101211123, 101211792.
  Uroporphyrinogen I <=> Coproporphyrinogen I. Uroporphyrinogen I <=> Coproporphyrinogen I + 4 CO2 (R04972, EC 4.1.1.37). Catalysed by uroporphyrinogen decarboxylase: 101212208, 101212245.
  Protoporphyrin <=> Magnesium protoporphyrin. ATP + Protoporphyrin + Magnesium cation + H2O <=> ADP + Orthophosphate + Magnesium protoporphyrin + 2 H+ (R03877, EC 6.6.1.1). Catalysed by magnesium chelatase subunit H: 101213619; magnesium chelatase subunit D: 101208461; magnesium chelatase subunit I: 101217637.
  Magnesium protoporphyrin <=> Magnesium protoporphyrin monomethyl ester. S-Adenosyl-L-methionine + Magnesium protoporphyrin <=> S-Adenosyl-L-homocysteine + Magnesium protoporphyrin monomethyl ester (R04237, EC 2.1.1.11). Catalysed by magnesium-protoporphyrin O-methyltransferase: 101206600.
  Links NADPH + Magnesium protoporphyrin monomethyl ester and NADP+ + Divinylprotochlorophyllide. Magnesium protoporphyrin monomethyl ester + 3 NADPH + 3 H+ + 3 Oxygen <=> Divinylprotochlorophyllide + 3 NADP+ + 5 H2O (R10068, EC 1.14.13.81). Catalysed by magnesium-protoporphyrin IX monomethyl ester (oxidative) cyclase: 101219179.
  Protochlorophyllide <=> Chlorophyllide. Chlorophyllide + NADP+ <=> Protochlorophyllide + NADPH + H+ (R03845, EC 1.3.1.33). Catalysed by protochlorophyllide reductase: NPR (101208554).
  Chlorophyllide <=> Chlorophyll a. Chlorophyll a + H2O <=> Chlorophyllide + Phytol (R05618, EC 3.1.1.14). Catalysed by chlorophyllase: 101203653, 101206529.
  Chlorophyllide <=> Chlorophyll a. Chlorophyllide + Phytyl diphosphate <=> Chlorophyll a + Diphosphate (R06284, EC 2.5.1.62). Catalysed by chlorophyll/bacteriochlorophyll a synthase: 101212175.
  Chlorophyllide <=> 7(1)-Hydroxychlorophyllide a. Chlorophyllide + Oxygen + NADPH + H+ <=> 7(1)-Hydroxychlorophyllide a + H2O + NADP+ (R08203, EC 1.14.13.122). Catalysed by chlorophyllide a oxygenase: 101205768.
  7(1)-Hydroxychlorophyllide a <=> Chlorophyllide b. 7(1)-Hydroxychlorophyllide a + Oxygen + NADPH + H+ <=> Chlorophyllide b + 2 H2O + NADP+ (R08204, EC 1.14.13.122). Catalysed by chlorophyllide a oxygenase: 101205768.
  7(1)-Hydroxychlorophyllide a <=> Chlorophyllide b. 7(1)-Hydroxychlorophyllide a + NAD+ <=> Chlorophyllide b + NADH + H+ (R08914, EC 1.1.1.294). Catalysed by chlorophyll(ide) b reductase: 101212226, 101222986.
  7(1)-Hydroxychlorophyllide a <=> Chlorophyllide b. 7(1)-Hydroxychlorophyllide a + NADP+ <=> Chlorophyllide b + NADPH + H+ (R08915, EC 1.1.1.294). Catalysed by chlorophyll(ide) b reductase: 101212226, 101222986.
  Divinylprotochlorophyllide <=> Protochlorophyllide. Divinylprotochlorophyllide + NADPH + H+ <=> Protochlorophyllide + NADP+ (R06896, EC 1.3.1.75). Catalysed by divinyl chlorophyllide a 8-vinyl-reductase: DVR (101218189).
  Heme <=> Heme O. Heme + H2O + trans,trans-Farnesyl diphosphate <=> Heme O + Diphosphate (R07411, EC 2.5.1.141). Catalysed by heme o synthase: 101222607.
  Heme O <=> Heme A. Heme O + H2O + 2 Acceptor <=> Heme A + 2 Reduced acceptor (R07412, EC 1.17.99.9). Catalysed by heme a synthase: 101209023.
  Heme <=> Biliverdin. Heme + 6 Reduced ferredoxin + 3 Oxygen + 6 H+ <=> Biliverdin + Fe2+ + CO + 6 Oxidized ferredoxin + 3 H2O (R11579, EC 1.14.15.20). Catalysed by heme oxygenase (biliverdin-producing, ferredoxin): 101214191.
  L-Proline <=> 1-Pyrroline-2-carboxylate. L-Proline + NAD+ <=> 1-Pyrroline-2-carboxylate + NADH + H+ (R01246, EC 1.5.1.1). Catalysed by 1-piperideine-2-carboxylate/1-pyrroline-2-carboxylate reductase [NAD(P)H]: 101210428.
  L-Proline <=> 1-Pyrroline-2-carboxylate. L-Proline + NADP+ <=> 1-Pyrroline-2-carboxylate + NADPH + H+ (R01249, EC 1.5.1.1). Catalysed by 1-piperideine-2-carboxylate/1-pyrroline-2-carboxylate reductase [NAD(P)H]: 101210428.
  L-Proline <=> Hydroxyproline. L-Proline + 2-Oxoglutarate + Oxygen <=> Hydroxyproline + Succinate + CO2 (R01252, EC 1.14.11.2). Catalysed by prolyl 4-hydroxylase: 101206818, 101209446, 101210382, 101215570, 101217481, 101218099, 101218235, 101218968, 101221376, 101221643, 105434713.
  Hydroxyproline <=> L-1-Pyrroline-3-hydroxy-5-carboxylate. Hydroxyproline + NAD+ <=> L-1-Pyrroline-3-hydroxy-5-carboxylate + NADH + H+ (R03291, EC 1.5.1.2). Catalysed by pyrroline-5-carboxylate reductase: 101203976.
  Hydroxyproline <=> L-1-Pyrroline-3-hydroxy-5-carboxylate. Hydroxyproline + NADP+ <=> L-1-Pyrroline-3-hydroxy-5-carboxylate + NADPH + H+ (R03293, EC 1.5.1.2). Catalysed by pyrroline-5-carboxylate reductase: 101203976.
  alpha-D-Ribose 1-phosphate <=> D-Ribose 5-phosphate (R01057, EC 5.4.2.2). Catalysed by phosphoglucomutase: 101209451, 101218883.
  UMP <=> UTP. UTP + H2O <=> UMP + Diphosphate (R00662, EC 3.6.1.9). Catalysed by ectonucleotide pyrophosphatase/phosphodiesterase family member 1/3: 101204456.
  UMP <=> Uridine. UMP + H2O <=> Uridine + Orthophosphate (R00963, EC 3.1.3.5). Catalysed by 5'/3'-nucleotidase: 101203747, 101206491.
  UMP <=> Uracil. UMP + Diphosphate <=> Uracil + 5-Phospho-alpha-D-ribose 1-diphosphate (R00966, EC 2.4.2.9). Catalysed by uracil phosphoribosyltransferase: 101209447.
  UMP <=> Uridine. UTP + Uridine <=> UDP + UMP (R00967). Catalysed by uridine kinase: 101207261, 101208611, 101210506, 101219714.
  UMP <=> Uridine. GTP + Uridine <=> GDP + UMP (R00968, EC 2.7.1.48). Catalysed by uridine kinase: 101207261, 101208611, 101210506, 101219714.
  UMP <=> Uridine. ITP + Uridine <=> IDP + UMP (R00970). Catalysed by uridine kinase: 101207261, 101208611, 101210506, 101219714.
  UMP <=> Uridine. dGTP + Uridine <=> dGDP + UMP (R01880). Catalysed by uridine kinase: 101207261, 101208611, 101210506, 101219714.
  UMP <=> Uridine. dTTP + Uridine <=> dTDP + UMP (R02097). Catalysed by uridine kinase: 101207261, 101208611, 101210506, 101219714.
  UMP <=> Uridine. dCTP + Uridine <=> dCDP + UMP (R02327). Catalysed by uridine kinase: 101207261, 101208611, 101210506, 101219714.
  UMP <=> Uridine. dUTP + Uridine <=> dUDP + UMP (R02332). Catalysed by uridine kinase: 101207261, 101208611, 101210506, 101219714.
  Riboflavin <=> FMN. FMN + H2O <=> Riboflavin + Orthophosphate (R00548, EC 3.1.3.102, 3.1.3.2). Catalysed by tartrate-resistant acid phosphatase type 5: 101221226; FMN hydrolase / 5-amino-6-(5-phospho-D-ribitylamino)uracil phosphatase: 101210563; riboflavin kinase / FMN hydrolase: 101204867, 101207959.
  FAD <=> FMN. FAD + H2O <=> AMP + FMN (R00160, EC 3.6.1.18, 3.6.1.9). Catalysed by ectonucleotide pyrophosphatase/phosphodiesterase family member 1/3: 101204456; ADP-ribose/FAD diphosphatase: 101220971.
  Thiamin diphosphate <=> Thiamin monophosphate. Thiamin diphosphate + H2O <=> Thiamin monophosphate + Orthophosphate (R00615, EC 3.6.1.15, 3.6.1.-). Catalysed by nucleoside-triphosphatase: 101203894; ribosome biogenesis GTPase / thiamine phosphate phosphatase: 101206221.
  Thiamin diphosphate <=> Thiamin triphosphate. Thiamin diphosphate + ADP <=> Thiamin triphosphate + AMP (R11319, EC 2.7.4.3). Catalysed by adenylate kinase: 101203230, 101214286, 101215517, 101216714, 101217918, 101221935, 101221997.
  1-Phosphatidyl-D-myo-inositol <=> Inositol 1-phosphate. 1-Phosphatidyl-D-myo-inositol + H2O <=> Inositol 1-phosphate + 1,2-Diacyl-sn-glycerol (R03332, EC 3.1.4.11, 3.1.4.3). Catalysed by phospholipase C: 101203226, 101211426, 101212856, 101218054; phosphatidylinositol phospholipase C, delta: 101203631, 101204232, 101209542, 101212421.
  Inositol 1-phosphate <=> myo-Inositol. Inositol 1-phosphate + H2O <=> myo-Inositol + Orthophosphate (R01185, EC 3.1.3.25). Catalysed by myo-inositol-1(or 4)-monophosphatase: 101218450; inositol-phosphate phosphatase / L-galactose 1-phosphate phosphatase: 101206261, 101217972; inositol-phosphate phosphatase / L-galactose 1-phosphate phosphatase / histidinol-phosphatase: 101205614.
  myo-Inositol + CDP-diacylglycerol <=> 1-Phosphatidyl-D-myo-inositol. CDP-diacylglycerol + myo-Inositol <=> CMP + 1-Phosphatidyl-D-myo-inositol (R01802, EC 2.7.8.11). Catalysed by CDP-diacylglycerol--inositol 3-phosphatidyltransferase: 101219739.
  1-Phosphatidyl-D-myo-inositol <=> 1-Phosphatidyl-1D-myo-inositol 3-phosphate. ATP + 1-Phosphatidyl-D-myo-inositol <=> ADP + 1-Phosphatidyl-1D-myo-inositol 3-phosphate (R03362, EC 2.7.1.137). Catalysed by phosphatidylinositol 3-kinase: 101210847.
  1-Phosphatidyl-D-myo-inositol <=> 1-Phosphatidyl-1D-myo-inositol 3-phosphate. 1-Phosphatidyl-1D-myo-inositol 3-phosphate + H2O <=> 1-Phosphatidyl-D-myo-inositol + Orthophosphate (R03363, EC 3.1.3.67). Catalysed by phosphatidylinositol-3,4,5-trisphosphate 3-phosphatase and dual-specificity protein phosphatase PTEN: 101212127, 101213277, 101222304.
  1-Phosphatidyl-D-myo-inositol <=> 1-Phosphatidyl-1D-myo-inositol 4-phosphate. 1-Phosphatidyl-1D-myo-inositol 4-phosphate + H2O <=> 1-Phosphatidyl-D-myo-inositol + Orthophosphate (R11680, EC 3.1.3.-). Catalysed by phosphatidylinositol 4-phosphatase: 101208692, 101213642.
  (GlcN)1 (Ino(acyl)-P)1 (Man)4 (EtN)1 (P)1 <=> (GlcN)1 (Ino(acyl)-P)1 (Man)4 (EtN)2 (P)2. Phosphatidylethanolamine + G00140 <=> 1,2-Diacyl-sn-glycerol + G00141 (R05923, EC 2.7.-.-). Catalysed by GPI ethanolamine phosphate transferase 2/3 subunit F: 101215904; GPI ethanolamine phosphate transferase 3 subunit O: 101216463.
  (GlcN)1 (Ino(acyl)-P)1 (Man)4 (EtN)2 (P)2 <=> (GlcN)1 (Ino(acyl)-P)1 (Man)4 (EtN)3 (P)3. Phosphatidylethanolamine + G00141 <=> 1,2-Diacyl-sn-glycerol + G00151 (R05924, EC 2.7.-.-). Catalysed by GPI ethanolamine phosphate transferase 2/3 subunit F: 101215904; ethanolamine phosphate transferase 2 subunit G: 101208644.
  Menaquinone <=> Menaquinol. Menaquinone + H+ + NADH <=> Menaquinol + NAD+ (R02964, EC 1.6.5.2). Catalysed by NAD(P)H dehydrogenase (quinone): 101209481, 101211672, 101211762, 101214126, 101216659.
  2-Polyprenyl-6-methoxyphenol <=> 2-Polyprenyl-6-methoxy-1,4-benzoquinone. 2-Polyprenyl-6-methoxyphenol + Oxygen <=> 2-Polyprenyl-6-methoxy-1,4-benzoquinone + H2O (R08773, EC 1.14.13.-). Catalysed by 4-hydroxy-3-polyprenylbenzoate 5-hydroxylase / 2-methoxy-6-polyprenylphenol 4-hydroxylase: 101214174.
  2-Polyprenyl-6-methoxy-1,4-benzoquinone <=> 2-Polyprenyl-3-methyl-6-methoxy-1,4-benzoquinone. 2-Polyprenyl-6-methoxy-1,4-benzoquinone + S-Adenosyl-L-methionine <=> 2-Polyprenyl-3-methyl-6-methoxy-1,4-benzoquinone + S-Adenosyl-L-homocysteine (R08774). Catalysed by 2-methoxy-6-polyprenyl-1,4-benzoquinol methylase: 101222437.
  L-Homocysteine <=> L-Methionine. S-Methyl-L-methionine + L-Homocysteine <=> 2 L-Methionine (R11063, EC 2.1.1.10). Catalysed by homocysteine S-methyltransferase: 101218830, 101221323, 101222725.
  UDP-N-acetylmuramoyl-L-alanyl-D-glutamyl-6-carboxy-L-lysyl-D-alanyl-D-alanine <=> Undecaprenyl-diphospho-N-acetylmuramoyl-L-alanyl-D-glutamyl-meso-2,6-diaminopimeloyl-D-alanyl-D-alanine. UDP-N-acetylmuramoyl-L-alanyl-D-glutamyl-6-carboxy-L-lysyl-D-alanyl-D-alanine + di-trans,poly-cis-Undecaprenyl phosphate <=> UMP + Undecaprenyl-diphospho-N-acetylmuramoyl-L-alanyl-D-glutamyl-meso-2,6-diaminopimeloyl-D-alanyl-D-alanine (R05630, EC 2.7.8.13). Catalysed by phospho-N-acetylmuramoyl-pentapeptide-transferase: 101209790.
  Undecaprenyl-diphospho-N-acetylmuramoyl-L-alanyl-D-glutamyl-meso-2,6-diaminopimeloyl-D-alanyl-D-alanine <=> Undecaprenyl-diphospho-N-acetylmuramoyl-(N-acetylglucosamine)-L-alanyl-D-glutamyl-meso-2,6-diaminopimeloyl-D-alanyl-D-alanine. Undecaprenyl-diphospho-N-acetylmuramoyl-L-alanyl-D-glutamyl-meso-2,6-diaminopimeloyl-D-alanyl-D-alanine + UDP-N-acetyl-alpha-D-glucosamine <=> Undecaprenyl-diphospho-N-acetylmuramoyl-(N-acetylglucosamine)-L-alanyl-D-glutamyl-meso-2,6-diaminopimeloyl-D-alanyl-D-alanine + UDP (R05032, EC 2.4.1.227). Catalysed by UDP-N-acetylglucosamine--N-acetylmuramyl-(pentapeptide) pyrophosphoryl-undecaprenol N-acetylglucosamine transferase: 101216864.
  UDP-glucose <=> D-Glucose 1-phosphate. UDP-glucose + H2O <=> UMP + D-Glucose 1-phosphate (R00287, EC 3.6.1.9). Catalysed by ectonucleotide pyrophosphatase/phosphodiesterase family member 1/3: 101204456.
  Sucrose <=> D-Glucose + D-Fructose. Sucrose + H2O <=> D-Fructose + D-Glucose (R00801, EC 3.2.1.20, 3.2.1.26). Catalysed by alpha-glucosidase: 101216685; beta-fructofuranosidase: 101207009, 101209367, 101215227, 101215520, 101220437, 101223138; beta-fructofuranosidase: 101204549, 101214631, 101217778, 101218389, 101218588, 116405241.
  alpha,alpha-Trehalose <=> D-Glucose. alpha,alpha-Trehalose + H2O <=> 2 D-Glucose (R00010, EC 3.2.1.28). Catalysed by alpha,alpha-trehalase: 101208719.
  UDP-glucose <=> Sucrose. UDP-glucose + D-Fructose <=> UDP + Sucrose (R00806, EC 2.4.1.13). Catalysed by sucrose synthase: 101203847, 101211461, 101213767, 101216865.
  UDP-glucose <=> alpha,alpha'-Trehalose 6-phosphate. UDP-glucose + alpha-D-Glucose 6-phosphate <=> UDP + alpha,alpha'-Trehalose 6-phosphate (R02737, EC 2.4.1.15). Catalysed by trehalose 6-phosphate synthase/phosphatase: 101204478, 101207192, 101209676, 101209914, 101212688, 101213082, 101213690.
  alpha,alpha'-Trehalose 6-phosphate <=> alpha,alpha-Trehalose. alpha,alpha'-Trehalose 6-phosphate + H2O <=> alpha,alpha-Trehalose + Orthophosphate (R02778, EC 3.1.3.12). Catalysed by trehalose 6-phosphate phosphatase: 101204169, 101211097, 101212172, 101217677, 101220548, 101223071, 116403226; trehalose 6-phosphate synthase/phosphatase: 101204478, 101207192, 101209676, 101209914, 101212688, 101213082, 101213690.
  Cellobiose <=> D-Glucose. Cellobiose + H2O <=> 2 D-Glucose (R00306, EC 3.2.1.21). Catalysed by beta-glucosidase: 101202924, 101208027, 101211580, 101211820, 101214518, 101214838, BG2, 101217315, 101220742, 116404628; beta-glucosidase: 101204835, 101209588, 101211593, 101214999, 101221143, 101223112, 116401634; beta-glucosidase: 101208174, 101209136, 101209364, 101215384, 101215621, 101218046, 101220587, 116406237.
  Cellulose <=> Cellodextrin. Cellulose + H2O <=> Cellulose + Cellodextrin (R11307, EC 3.2.1.4). Catalysed by endoglucanase: 101203271, 101204092, 101204789, 101204921, 101206719, 101207450, 101209379, 101211675, 101211910, 101212273, 101212690, 101213113, 101213564, 101214769, 101219599, 101220365, 101222401, 105435091, 116402834, 116405927.
  Cellodextrin <=> Cellobiose. Cellodextrin + (n-2) H2O <=> (n-2) D-Glucose + Cellobiose (R02887, EC 3.2.1.21). Catalysed by beta-glucosidase: 101202924, 101208027, 101211580, 101211820, 101214518, 101214838, BG2, 101217315, 101220742, 116404628; beta-glucosidase: 101204835, 101209588, 101211593, 101214999, 101221143, 101223112, 116401634; beta-glucosidase: 101208174, 101209136, 101209364, 101215384, 101215621, 101218046, 101220587, 116406237.
  Cellodextrin <=> Cellobiose (R11308, EC 3.2.1.4). Catalysed by endoglucanase: 101203271, 101204092, 101204789, 101204921, 101206719, 101207450, 101209379, 101211675, 101211910, 101212273, 101212690, 101213113, 101213564, 101214769, 101219599, 101220365, 101222401, 105435091, 116402834, 116405927.
  1,3-beta-D-Glucan <=> D-Glucose. 1,3-beta-D-Glucan + H2O <=> D-Glucose + 1,3-beta-D-Glucan (R00308, EC 3.2.1.39). Catalysed by glucan endo-1,3-beta-glucosidase 1/2/3: 101212873, 101213512, 101214889; glucan endo-1,3-beta-glucosidase 4: 101219168, 101223026; glucan endo-1,3-beta-glucosidase 5/6: 101202827, 101206753.
  beta-D-Glucoside <=> D-Glucose. beta-D-Glucoside + H2O <=> D-Glucose + ROH (R03527, EC 3.2.1.21). Catalysed by beta-glucosidase: 101202924, 101208027, 101211580, 101211820, 101214518, 101214838, BG2, 101217315, 101220742, 116404628; beta-glucosidase: 101204835, 101209588, 101211593, 101214999, 101221143, 101223112, 116401634; beta-glucosidase: 101208174, 101209136, 101209364, 101215384, 101215621, 101218046, 101220587, 116406237.
  UDP-glucuronate <=> UDP-apiose. UDP-glucuronate <=> UDP-apiose + CO2 (R01386). Catalysed by UDP-apiose/xylose synthase: 101202932.
  D-Glucuronolactone <=> D-Glucarate. D-Glucuronolactone + NAD+ + 2 H2O <=> D-Glucarate + NADH + H+ (R02957, EC 1.2.1.3). Catalysed by aldehyde dehydrogenase (NAD+): 101202756, 101205263, 101209430, 101209796, 101219329, 101219569, 101221321; aldehyde dehydrogenase family 7 member A1: 101205436.
  (GlcNAc)3 (LFuc)1 (Man)3 (Asn)1 <=> (GlcNAc)3 (LFuc)2 (Man)3. GDP-L-fucose + G10770 <=> GDP + G05477 (R11318, EC 2.4.1.214). Catalysed by glycoprotein 3-alpha-L-fucosyltransferase: 101202837, 101205170.
  (GlcNAc)4 (Man)3 (Asn)1 <=> (GlcNAc)4 (Man)3 (Xyl)1 (Asn)1. UDP-D-xylose + G00015 <=> UDP + G00179 (R06016, EC 2.4.2.38). Catalysed by glycoprotein 2-beta-D-xylosyltransferase: 101217309.
  (GlcNAc)4 (Man)3 (Xyl)1 (Asn)1 <=> (GlcNAc)4 (LFuc)1 (Man)3 (Xyl)1 (Asn)1. GDP-L-fucose + G00179 <=> GDP + G13056 (R09318, EC 2.4.1.214). Catalysed by glycoprotein 3-alpha-L-fucosyltransferase: 101202837, 101205170.
  Indole-3-acetaldehyde <=> Indole-3-acetate. Indole-3-acetaldehyde + NAD+ + H2O <=> Indole-3-acetate + NADH + H+ (R02678, EC 1.2.1.3). Catalysed by aldehyde dehydrogenase (NAD+): 101202756, 101205263, 101209430, 101209796, 101219329, 101219569, 101221321; aldehyde dehydrogenase family 7 member A1: 101205436.
  Indolepyruvate <=> Indole-3-acetate. Indolepyruvate + NADPH + H+ + Oxygen <=> Indole-3-acetate + NADP+ + H2O + CO2 (R10181, EC 1.14.13.168). Catalysed by indole-3-pyruvate monooxygenase: 101203521, 101203912, 101203913, 101208872, 101219985, 101221268, 101221527, 101222184, 101222503, 105434854.
  (Indol-3-yl)acetamide <=> Indole-3-acetate. (Indol-3-yl)acetamide + H2O <=> Indole-3-acetate + Ammonia (R03096, EC 3.5.1.4). Catalysed by amidase: 101204792, 101205119, 101205749, 101209171, 101209418, 101214819, 101215057.
  L-Tryptophan <=> Indolepyruvate. L-Tryptophan + Pyruvate <=> Indolepyruvate + L-Alanine (R10180, EC 2.6.1.99). Catalysed by L-tryptophan---pyruvate aminotransferase: 101204502, 101206126, 101206363.
  3,4-Dihydroxy-L-phenylalanine <=> L-Tyrosine. Oxygen + 2 L-Tyrosine <=> 2 3,4-Dihydroxy-L-phenylalanine (R00031, EC 1.10.3.1). Catalysed by polyphenol oxidase: 101219021, 101220458.
  3,4-Dihydroxy-L-phenylalanine <=> Dopaquinone. Oxygen + 2 3,4-Dihydroxy-L-phenylalanine <=> 2 Dopaquinone + 2 H2O (R00045, EC 1.10.3.1). Catalysed by polyphenol oxidase: 101219021, 101220458.
  3-Hydroxyanthranilate <=> Cinnavalininate. 2 3-Hydroxyanthranilate + 4 Oxygen <=> Cinnavalininate + 2 Superoxide + 2 Hydrogen peroxide + 2 H+ (R02670, EC 1.11.1.6). Catalysed by catalase: 101202931, 101216662, 105435392.
  Nicotinate D-ribonucleotide <=> Nicotinate. Nicotinate D-ribonucleotide + Diphosphate + ADP + Orthophosphate <=> Nicotinate + 5-Phospho-alpha-D-ribose 1-diphosphate + ATP + H2O + H+ (R01724, EC 6.3.4.21). Catalysed by nicotinate phosphoribosyltransferase: 101210953.
  Nicotinate <=> Nicotinamide. Nicotinamide + H2O <=> Nicotinate + Ammonia (R01268, EC 3.5.1.19). Catalysed by nicotinamidase: 101203397, 101222780.
  Nicotinate D-ribonucleotide <=> Deamino-NAD+. Deamino-NAD+ + H2O <=> AMP + Nicotinate D-ribonucleotide (R03004, EC 3.6.1.22, 3.6.1.9). Catalysed by ectonucleotide pyrophosphatase/phosphodiesterase family member 1/3: 101204456; NAD+ diphosphatase: 101203635.
  Nicotinate D-ribonucleotide <=> Nicotinate D-ribonucleoside. Nicotinate D-ribonucleotide + H2O <=> Nicotinate D-ribonucleoside + Orthophosphate (R03346, EC 3.1.3.5, 3.1.3.-). Catalysed by 5'/3'-nucleotidase: 101203747, 101206491; pyrimidine and pyridine-specific 5'-nucleotidase: 101214354.
  Nicotinate D-ribonucleoside <=> Nicotinate. Nicotinate D-ribonucleoside + H2O <=> Nicotinate + D-Ribose (R10046, EC 3.2.2.3). Catalysed by uridine nucleosidase: 101211263, 101212058.
  NAD+ <=> NADP+. ATP + NAD+ <=> ADP + NADP+ (R00104, EC 2.7.1.23). Catalysed by NAD+ kinase: 101204002, 101209512, 101214308.
  NAD+ <=> Nicotinamide. NAD+ + Histone N6-acetyl-L-lysine + H2O <=> Nicotinamide + Histone-L-lysine + O-Acetyl-ADP-ribose + H+ (R10633, EC 2.3.1.286). Catalysed by NAD-dependent protein deacetylase/lipoamidase sirtuin 4: 101212335; NAD-dependent protein deacetylase sirtuin 6: 101212255.
  NAD+ <=> Nicotinamide. NAD+ + Protein N6-acetyl-L-lysine + H2O <=> Nicotinamide + Protein lysine + O-Acetyl-ADP-ribose + H+ (R10634, EC 2.3.1.286). Catalysed by NAD-dependent protein deacetylase/lipoamidase sirtuin 4: 101212335; NAD-dependent protein deacetylase sirtuin 6: 101212255.
  dGDP <=> dGTP. dGTP + Pyruvate <=> dGDP + Phosphoenolpyruvate (R01858, EC 2.7.1.40). Catalysed by pyruvate kinase: 101206620, 101206887, 101207102, 101212411, 101216029, 101218017, 101220786, 101222828, 116403524.
  dGDP <=> dGMP. ATP + dGMP <=> ADP + dGDP (R02090, EC 2.7.4.8). Catalysed by guanylate kinase: 101205413, 101212263, 101212920, 105434415.
  dCDP <=> dCMP. ATP + dCMP <=> ADP + dCDP (R01665, EC 2.7.4.14). Catalysed by UMP-CMP kinase: 101204669, 101217681, 101223081.
  dCDP <=> dCMP. dCDP + H2O <=> dCMP + Orthophosphate (R01667, EC 3.6.1.12). Catalysed by dCTP diphosphatase: 101204836, 101207880, 101213795, 105436154.
  Links Enzyme N6-(lipoyl)lysine + 4-Methyl-2-oxopentanoate and [Dihydrolipoyllysine-residue (2-methylpropanoyl)transferase] S-(3-methylbutanoyl)dihydrolipoyllysine. 4-Methyl-2-oxopentanoate + Enzyme N6-(lipoyl)lysine <=> [Dihydrolipoyllysine-residue (2-methylpropanoyl)transferase] S-(3-methylbutanoyl)dihydrolipoyllysine + CO2 (R01702, EC 1.2.4.4). Catalysed by 2-oxoisovalerate dehydrogenase E1 component subunit alpha: 101205130, 101216977; 2-oxoisovalerate dehydrogenase E1 component subunit beta: 101216174.
  (22S)-22-Hydroxycampest-4-en-3-one <=> Campest-4-en-3-one. Campest-4-en-3-one + Oxygen + [Reduced NADPH---hemoprotein reductase] <=> (22S)-22-Hydroxycampest-4-en-3-one + [Oxidized NADPH---hemoprotein reductase] + H2O (R07452, EC 1.14.14.178). Catalysed by steroid 22S-hydroxylase: 101211854; steroid 22S-hydroxylase: 101215045.
  22alpha-Hydroxy-5alpha-campestan-3-one <=> 5alpha-Campestan-3-one. 5alpha-Campestan-3-one + Oxygen + [Reduced NADPH---hemoprotein reductase] <=> 22alpha-Hydroxy-5alpha-campestan-3-one + [Oxidized NADPH---hemoprotein reductase] + H2O (R07453, EC 1.14.14.178). Catalysed by steroid 22S-hydroxylase: 101211854; steroid 22S-hydroxylase: 101215045.
  5alpha-Campestan-3-one <=> Campest-4-en-3-one. Campest-4-en-3-one + NADPH + H+ <=> 5alpha-Campestan-3-one + NADP+ (R07429, EC 1.3.1.22). Catalysed by steroid 5-alpha-reductase: 101217020.
  6-Deoxoteasterone <=> 6-Deoxocathasterone. 6-Deoxocathasterone + Oxygen <=> 6-Deoxoteasterone + H2O (R07448, EC 1.14.-.-). Catalysed by 3-epi-6-deoxocathasterone 23-monooxygenase: 101203911; 3-epi-6-deoxocathasterone 23-monooxygenase: 101212581, 101217830.
  3-Dehydro-6-deoxoteasterone <=> 6-Deoxoteasterone. 6-Deoxoteasterone + [Reduced NADPH---hemoprotein reductase] + Oxygen <=> 3-Dehydro-6-deoxoteasterone + [Oxidized NADPH---hemoprotein reductase] + 2 H2O (R12965, EC 1.14.19.79). Catalysed by 3beta,22alpha-dihydroxysteroid 3-dehydrogenase: 101216594.
  1,4-beta-D-Mannan <=> D-Mannose. 1,4-beta-D-Mannan + (n-1) H2O <=> n D-Mannose (R01332, EC 3.2.1.78). Catalysed by mannan endo-1,4-beta-mannosidase: 101205185, 101205464, 101206286, 101221789, 101222408, 101222882.
  GDP-mannose <=> GDP-L-gulose (R07672, EC 5.1.3.18). Catalysed by GDP-D-mannose 3', 5'-epimerase: 101222554.
  GDP-L-gulose <=> GDP-L-galactose (R07673, EC 5.1.3.-). Catalysed by GDP-D-mannose 3', 5'-epimerase: 101222554.
  Ascorbate <=> Dehydroascorbate. Oxygen + 2 Ascorbate <=> 2 Dehydroascorbate + 2 H2O (R00068, EC 1.10.3.3). Catalysed by L-ascorbate oxidase: 101206777, 101211152, 101215231, 101217209, 101221409, 101221649, 105435332, 116403253.
  Ascorbate <=> Monodehydroascorbate. NAD+ + 2 Ascorbate <=> NADH + 2 Monodehydroascorbate + H+ (R00095, EC 1.6.5.4). Catalysed by monodehydroascorbate reductase (NADH): 101203883, 101206557, 101207933, 101210277, 101214011.
  Ascorbate <=> Dehydroascorbate. Ascorbate + Hydrogen peroxide <=> Dehydroascorbate + 2 H2O (R00644, EC 1.11.1.11). Catalysed by L-ascorbate peroxidase: 101203032, 101206941, 101216396, 101216755, 101220337, 101221563.
  Ascorbate <=> Dehydroascorbate. Dehydroascorbate + 2 Glutathione <=> Glutathione disulfide + Ascorbate (R01108, EC 1.8.5.1). Catalysed by glutathione dehydrogenase/transferase: 101203335, 101203666.
  Ascorbate <=> Monodehydroascorbate. 2 Ascorbate + Hydrogen peroxide <=> 2 Monodehydroascorbate + 2 H2O (R09540, EC 1.11.1.11). Catalysed by L-ascorbate peroxidase: 101203032, 101206941, 101216396, 101216755, 101220337, 101221563.
  Formate <=> CO2. Formate + NAD+ <=> H+ + CO2 + NADH (R00519, EC 1.17.1.9). Catalysed by formate dehydrogenase: 101213516.
  Oxalate <=> Oxalyl-CoA. ATP + Oxalate + CoA <=> AMP + Diphosphate + Oxalyl-CoA (R01558, EC 6.2.1.8). Catalysed by oxalate---CoA ligase: 101220634, 101220920.
  4-Guanidinobutanamide <=> 4-Guanidinobutanoate. 4-Guanidinobutanamide + H2O <=> 4-Guanidinobutanoate + Ammonia (R03180, EC 3.5.1.4). Catalysed by amidase: 101204792, 101205119, 101205749, 101209171, 101209418, 101214819, 101215057.
  Indole <=> L-Tryptophan. L-Serine + Indole <=> L-Tryptophan + H2O (R00674, EC 4.2.1.20). Catalysed by tryptophan synthase alpha chain: 101220215, 101222321; tryptophan synthase beta chain: 101208895, 101218187, 101220286; tryptophan synthase beta chain: 101219640, 101219882.
  Pyridoxal phosphate <=> Pyridoxamine phosphate. Pyridoxamine phosphate + H2O + Oxygen <=> Pyridoxal phosphate + Ammonia + Hydrogen peroxide (R00277, EC 1.4.3.5). Catalysed by pyridoxamine 5'-phosphate oxidase: 101207384.
  Pyridoxamine phosphate <=> Pyridoxamine. ATP + Pyridoxamine <=> ADP + Pyridoxamine phosphate (R02493, EC 2.7.1.35). Catalysed by pyridoxine kinase: 101205462.
  Pyridoxamine phosphate <=> Pyridoxamine. Pyridoxamine + Orthophosphate <=> Pyridoxamine phosphate + H2O (R02494, EC 3.1.3.74). Catalysed by pyridoxal phosphate phosphatase PHOSPHO2: 101207641, 101217360, 116402143.
  D-Gluconic acid <=> 6-Phospho-D-gluconate. ATP + D-Gluconic acid <=> ADP + 6-Phospho-D-gluconate (R01737, EC 2.7.1.12). Catalysed by gluconokinase: 101216892.
  O-Phospho-L-serine <=> L-Cysteine. O-Phospho-L-serine + Hydrogen sulfide <=> L-Cysteine + Orthophosphate (R07274, EC 2.5.1.47). Catalysed by cysteine synthase: 101216270, 101216358, 101216623, 101218606, 101218750, 101218979, 101219222.
  N-Formyl-4-amino-5-aminomethyl-2-methylpyrimidine <=> 4-Amino-5-aminomethyl-2-methylpyrimidine. N-Formyl-4-amino-5-aminomethyl-2-methylpyrimidine + H2O <=> 4-Amino-5-aminomethyl-2-methylpyrimidine + Formate (R11313, EC 3.5.1.-). Catalysed by formylaminopyrimidine deformylase / aminopyrimidine aminohydrolase: 101209552.
  4-Amino-5-aminomethyl-2-methylpyrimidine <=> 4-Amino-5-hydroxymethyl-2-methylpyrimidine. 4-Amino-5-aminomethyl-2-methylpyrimidine + H2O <=> 4-Amino-5-hydroxymethyl-2-methylpyrimidine + Ammonia (R09993, EC 3.5.99.-). Catalysed by formylaminopyrimidine deformylase / aminopyrimidine aminohydrolase: 101209552; thiamine phosphate phosphatase / amino-HMP aminohydrolase: 101217744.
  Androstenedione <=> 5alpha-Androstane-3,17-dione. 5alpha-Androstane-3,17-dione + NADP+ <=> Androstenedione + NADPH + H+ (R10242, EC 1.3.1.22). Catalysed by 3-oxo-5-alpha-steroid 4-dehydrogenase 3 / polyprenol reductase: 101215230.
  Estrone <=> Estradiol-17beta. Estradiol-17beta + NAD+ <=> Estrone + NADH + H+ (R02352, EC 1.1.1.62). Catalysed by 17beta-estradiol 17-dehydrogenase / very-long-chain 3-oxoacyl-CoA reductase: 101204853, 101206427.

Name of this pathway: Metabolic pathways - Cucumis sativus (cucumber)
KEGG pathway csv01100
